Path2Models BMID000000142836: genome-scale metabolic model of Clostridium botulinum (strain H04402 065 / Type A5)
Generated automatically from KEGG and MetaCyc with the SuBliMinaL Toolbox for the Path2Models project (PMID 24180668). The file also holds 797 placeholder transport steps without genes, one for each metabolite, which are not listed.

The model has 764 reactions, 1536 metabolites and 500 genes. Metabolites by compartment: intracellular 752, extracellular 751, biomass 33.
The model assigns no subsystems; reactions are grouped by the KEGG pathway of their KEGG reaction, so a group may be only a fragment of its pathway. Arrows are two-way because the pipeline did not curate directions.

Subsystems (reactions, genes):
- Purine metabolism: 82, 66
- Pyrimidine metabolism: 65, 48
- Fatty acid biosynthesis: 42, 12
- Porphyrin and chlorophyll metabolism: 40, 28
- Glycolysis / Gluconeogenesis: 39, 43
- Amino sugar and nucleotide sugar metabolism: 32, 38
- Cysteine and methionine metabolism: 32, 33
- Arginine and proline metabolism: 27, 22
- Pyruvate metabolism: 25, 34
- Aminoacyl-tRNA biosynthesis: 25, 29
- Alanine, aspartate and glutamate metabolism: 22, 25
- Glycine, serine and threonine metabolism: 21, 25
- Pentose phosphate pathway: 20, 19
- Carbon fixation pathways in prokaryotes: 20, 40
- Glycerophospholipid metabolism: 20, 17
- Methane metabolism: 19, 31
- One carbon pool by folate: 19, 12
- Nicotinate and nicotinamide metabolism: 19, 12
- Pantothenate and CoA biosynthesis: 18, 14
- Phenylalanine, tyrosine and tryptophan biosynthesis: 17, 13
- Citrate cycle (TCA cycle): 16, 19
- Terpenoid backbone biosynthesis: 16, 12
- Carbon fixation in photosynthetic organisms: 15, 18
- Fructose and mannose metabolism: 15, 18
- Lysine biosynthesis: 15, 17
- Folate biosynthesis: 15, 10
- Peptidoglycan biosynthesis: 14, 12
- Starch and sucrose metabolism: 12, 16
- Reactions with no subsystem: 12, 30
- Butanoate metabolism: 12, 18
- Thiamine metabolism: 12, 10
- Galactose metabolism: 11, 10
- Valine, leucine and isoleucine degradation: 11, 11
- Glyoxylate and dicarboxylate metabolism: 11, 11
- Glycerolipid metabolism: 11, 10
- Histidine metabolism: 11, 12
- Tyrosine metabolism: 11, 6
- Nitrogen metabolism: 10, 11
- Valine, leucine and isoleucine biosynthesis: 10, 3
- Biotin metabolism: 10, 8
- Selenocompound metabolism: 9, 12
- Riboflavin metabolism: 9, 5
- Vitamin B6 metabolism: 9, 5
- Phenylalanine metabolism: 8, 8
- Tryptophan metabolism: 7, 4
- Propanoate metabolism: 7, 13
- Ubiquinone and other terpenoid-quinone biosynthesis: 7, 6
- D-Glutamine and D-glutamate metabolism: 7, 11
- Biosynthesis of unsaturated fatty acids: 5, 5
- Fatty acid degradation: 5, 4
- Taurine and hypotaurine metabolism: 5, 10
- Streptomycin biosynthesis: 5, 5
- Lysine degradation: 4, 4
- Benzoate degradation: 4, 4
- beta-Alanine metabolism: 3, 4
- Cyanoamino acid metabolism: 3, 4
- Sulfur metabolism: 3, 5
- Glucosinolate biosynthesis: 3, 1
- Isoquinoline alkaloid biosynthesis: 3, 5
- Glutathione metabolism: 3, 4
- Polyketide sugar unit biosynthesis: 3, 3
- Chloroalkane and chloroalkene degradation: 3, 2
- Inositol phosphate metabolism: 2, 2
- Pentose and glucuronate interconversions: 2, 2
- Tropane, piperidine and pyridine alkaloid biosynthesis: 2, 4
- Phosphonate and phosphinate metabolism: 2, 2
- D-Alanine metabolism: 2, 3
- Naphthalene degradation: 2, 1
- Aminobenzoate degradation: 2, 2
- Lipoic acid metabolism: 2, 2
- Primary bile acid biosynthesis: 2, 1
- Ether lipid metabolism: 2, 1
- Sphingolipid metabolism: 2, 1
- Fatty acid elongation: 1, 1
- Synthesis and degradation of ketone bodies: 1, 1
- Novobiocin biosynthesis: 1, 4
- Caprolactam degradation: 1, 1
- Dioxin degradation: 1, 1
- Xylene degradation: 1, 1
- Butirosin and neomycin biosynthesis: 1, 1
- Biosynthesis of vancomycin group antibiotics: 1, 1
- Tetracycline biosynthesis: 1, 4
- Aflatoxin biosynthesis: 1, 4
- Nitrotoluene degradation: 1, 6
- Ascorbate and aldarate metabolism: 1, 3
- Zeatin biosynthesis: 1, 1
- N-Glycan biosynthesis: 1, 1
- Biosynthesis of ansamycins: 1, 2

Biomass reaction BIOMASS_REACTION: glycine + L-tyrosine zwitterion + L-aspartate(1-) + L-lysinium(1+) + L-threonine zwitterion + L-isoleucine zwitterion + L-leucine zwitterion + L-valine zwitterion + L-argininium(1+) + L-asparagine zwitterion + glutamate(1-) + L-glutamine zwitterion + L-proline + L-histidine zwitterion + L-alanine zwitterion + L-serine + L-cysteine zwitterion + L-methionine zwitterion + L-phenylalanine + L-tryptophan zwitterion + AMP + GMP(3-) + CMP + UMP(2-) + dAMP + dGMP(2-) + dCMP(2-) + dTMP + glycogen + ATP => ADP + phosphate + biomass